A KEGG organism pathway
Organism: Salmonella enterica subsp. enterica serovar Bareilly (Prokaryotes > Bacteria > Enterobacteria > Salmonella) (part 3 of 10)
Projected from a reference pathway through KEGG orthologs, so not all of it need apply to this organism.

Reaction sequence 16:
4) 5-Amino-6-(5'-phospho-D-ribitylamino)uracil <=> 5-Amino-6-(1-D-ribitylamino)uracil. 5-Amino-6-(5'-phospho-D-ribitylamino)uracil + H2O <=> 5-Amino-6-(1-D-ribitylamino)uracil + Orthophosphate (R07280, EC 3.1.3.104). Catalysed by FMN hydrolase / 5-amino-6-(5-phospho-D-ribitylamino)uracil phosphatase: SEEB0189_015020; FMN hydrolase / 5-amino-6-(5-phospho-D-ribitylamino)uracil phosphatase: SEEB0189_022590.
5) New starting compound: D-Ribulose 5-phosphate <=> L-3,4-Dihydroxybutan-2-one 4-phosphate. D-Ribulose 5-phosphate <=> L-3,4-Dihydroxybutan-2-one 4-phosphate + Formate (R07281, EC 4.1.99.12). Catalysed by 3,4-dihydroxy 2-butanone 4-phosphate synthase: ribB (SEEB0189_003895).
6) 5-Amino-6-(1-D-ribitylamino)uracil + L-3,4-Dihydroxybutan-2-one 4-phosphate <=> 6,7-Dimethyl-8-(D-ribityl)lumazine. 5-Amino-6-(1-D-ribitylamino)uracil + L-3,4-Dihydroxybutan-2-one 4-phosphate <=> 6,7-Dimethyl-8-(D-ribityl)lumazine + 2 H2O + Orthophosphate (R04457, EC 2.5.1.78). Catalysed by 6,7-dimethyl-8-ribityllumazine synthase: ribH (SEEB0189_017210).
7) 6,7-Dimethyl-8-(D-ribityl)lumazine <=> Riboflavin. 2 6,7-Dimethyl-8-(D-ribityl)lumazine <=> Riboflavin + 5-Amino-6-(1-D-ribitylamino)uracil (R00066, EC 2.5.1.9). Catalysed by riboflavin synthase: SEEB0189_012405.
8) Riboflavin <=> FMN. ATP + Riboflavin <=> ADP + FMN (R00549, EC 2.7.1.26). Catalysed by riboflavin kinase / FMN adenylyltransferase: SEEB0189_019160.
9) FMN <=> FAD. ATP + FMN <=> Diphosphate + FAD (R00161, EC 2.7.7.2). Catalysed by riboflavin kinase / FMN adenylyltransferase: SEEB0189_019160.

Reaction sequence 17:
1) Chorismate <=> Isochorismate (R01717, EC 5.4.4.2). Catalysed by isochorismate synthase: SEEB0189_016305; menaquinone-specific isochorismate synthase: SEEB0189_008020.
2) Isochorismate <=> 2-Succinyl-5-enolpyruvyl-6-hydroxy-3-cyclohexene-1-carboxylate. Isochorismate + 2-Oxoglutarate <=> 2-Succinyl-5-enolpyruvyl-6-hydroxy-3-cyclohexene-1-carboxylate + CO2 (R08165, EC 2.2.1.9). Catalysed by 2-succinyl-5-enolpyruvyl-6-hydroxy-3-cyclohexene-1-carboxylate synthase: SEEB0189_008025.
3) 2-Succinyl-5-enolpyruvyl-6-hydroxy-3-cyclohexene-1-carboxylate <=> (1R,6R)-6-Hydroxy-2-succinylcyclohexa-2,4-diene-1-carboxylate. 2-Succinyl-5-enolpyruvyl-6-hydroxy-3-cyclohexene-1-carboxylate <=> (1R,6R)-6-Hydroxy-2-succinylcyclohexa-2,4-diene-1-carboxylate + Pyruvate (R08166, EC 4.2.99.20). Catalysed by 2-succinyl-6-hydroxy-2,4-cyclohexadiene-1-carboxylate synthase: SEEB0189_008030.
4) (1R,6R)-6-Hydroxy-2-succinylcyclohexa-2,4-diene-1-carboxylate <=> 2-Succinylbenzoate. 2-Succinylbenzoate + H2O <=> (1R,6R)-6-Hydroxy-2-succinylcyclohexa-2,4-diene-1-carboxylate (R04031, EC 4.2.1.113). Catalysed by o-succinylbenzoate synthase: SEEB0189_008040.
5) 2-Succinylbenzoate <=> 2-Succinylbenzoyl-CoA. ATP + 2-Succinylbenzoate + CoA <=> AMP + Diphosphate + 2-Succinylbenzoyl-CoA (R04030, EC 6.2.1.26). Catalysed by o-succinylbenzoate---CoA ligase: SEEB0189_008045.
6) 2-Succinylbenzoyl-CoA <=> 1,4-Dihydroxy-2-naphthoyl-CoA. 2-Succinylbenzoyl-CoA <=> 1,4-Dihydroxy-2-naphthoyl-CoA + H2O (R07263, EC 4.1.3.36). Catalysed by naphthoate synthase: SEEB0189_008035.
7) 1,4-Dihydroxy-2-naphthoyl-CoA <=> 1,4-Dihydroxy-2-naphthoate. 1,4-Dihydroxy-2-naphthoyl-CoA + H2O <=> 1,4-Dihydroxy-2-naphthoate + CoA (R07262, EC 3.1.2.28). Catalysed by 1,4-dihydroxy-2-naphthoyl-CoA hydrolase: SEEB0189_012710.
8) 1,4-Dihydroxy-2-naphthoate + all-trans-Polyprenyl diphosphate <=> Demethylmenaquinol. all-trans-Polyprenyl diphosphate + 1,4-Dihydroxy-2-naphthoate <=> Demethylmenaquinol + Diphosphate + CO2 (R10757, EC 2.5.1.74). Catalysed by 1,4-dihydroxy-2-naphthoate polyprenyltransferase: SEEB0189_021895.
9) Demethylmenaquinol <=> Menaquinol. Demethylmenaquinol + S-Adenosyl-L-methionine <=> Menaquinol + S-Adenosyl-L-homocysteine (R09736, EC 2.1.1.163). Catalysed by demethylmenaquinone methyltransferase / 2-methoxy-6-polyprenyl-1,4-benzoquinol methylase: ubiE (SEEB0189_022490).

Reaction sequence 18:
1) Chorismate <=> 4-Hydroxybenzoate. 4-Hydroxybenzoate + Pyruvate <=> Chorismate (R01302, EC 4.1.3.40). Catalysed by chorismate lyase: ubiC (SEEB0189_021280).
2) 4-Hydroxybenzoate + all-trans-Polyprenyl diphosphate <=> 4-Hydroxy-3-polyprenylbenzoate. all-trans-Polyprenyl diphosphate + 4-Hydroxybenzoate <=> 4-Hydroxy-3-polyprenylbenzoate + Diphosphate (R05000, EC 2.5.1.39). Catalysed by 4-hydroxybenzoate polyprenyltransferase: ubiA (SEEB0189_021275).
3) 4-Hydroxy-3-polyprenylbenzoate <=> 2-Polyprenylphenol. 2-Polyprenylphenol + CO2 <=> 4-Hydroxy-3-polyprenylbenzoate (R04985, EC 4.1.1.98). Catalysed by 4-hydroxy-3-polyprenylbenzoate decarboxylase: SEEB0189_022450; flavin prenyltransferase: SEEB0189_005550, SEEB0189_007795.
4) 2-Polyprenylphenol <=> 2-Polyprenyl-6-hydroxyphenol. 2-Polyprenylphenol + NADPH + H+ + Oxygen <=> 2-Polyprenyl-6-hydroxyphenol + NADP+ + H2O (R08768, EC 1.14.13.240). Catalysed by 2-polyprenylphenol 6-hydroxylase: SEEB0189_004605.
5) 2-Polyprenyl-6-hydroxyphenol <=> 2-Polyprenyl-6-methoxyphenol. 2-Polyprenyl-6-hydroxyphenol + S-Adenosyl-L-methionine <=> 2-Polyprenyl-6-methoxyphenol + S-Adenosyl-L-homocysteine (R08769, EC 2.1.1.222). Catalysed by 2-polyprenyl-6-hydroxyphenyl methylase / 3-demethylubiquinone-9 3-methyltransferase: SEEB0189_008190.
6) 2-Polyprenyl-6-methoxyphenol <=> 2-Methoxy-6-all-trans-polyprenyl-1,4-benzoquinol. 2-Polyprenyl-6-methoxyphenol + Oxygen <=> 2-Methoxy-6-all-trans-polyprenyl-1,4-benzoquinol + H2O (R12658, EC 1.14.13.-). Catalysed by 2-octaprenyl-6-methoxyphenol hydroxylase: SEEB0189_004600.
7) 2-Methoxy-6-all-trans-polyprenyl-1,4-benzoquinol <=> 5-Methoxy-2-methyl-3-(all-trans-polyprenyl)benzene-1,4-diol. S-Adenosyl-L-methionine + 2-Methoxy-6-all-trans-polyprenyl-1,4-benzoquinol <=> S-Adenosyl-L-homocysteine + 5-Methoxy-2-methyl-3-(all-trans-polyprenyl)benzene-1,4-diol (R09737, EC 2.1.1.201). Catalysed by demethylmenaquinone methyltransferase / 2-methoxy-6-polyprenyl-1,4-benzoquinol methylase: ubiE.
8) 5-Methoxy-2-methyl-3-(all-trans-polyprenyl)benzene-1,4-diol <=> 3-Demethylubiquinol. 5-Methoxy-2-methyl-3-(all-trans-polyprenyl)benzene-1,4-diol + Reduced acceptor + Oxygen <=> 3-Demethylubiquinol + Acceptor + H2O (R12067, EC 1.14.99.60). Catalysed by 3-demethoxyubiquinol 3-hydroxylase: ubiF (SEEB0189_015925).
9) 3-Demethylubiquinol <=> Ubiquinol. S-Adenosyl-L-methionine + 3-Demethylubiquinol <=> S-Adenosyl-L-homocysteine + Ubiquinol (R12657, EC 2.1.1.64). Catalysed by 2-polyprenyl-6-hydroxyphenyl methylase / 3-demethylubiquinone-9 3-methyltransferase: SEEB0189_008190.

Reaction sequence 19:
1) D-Glyceraldehyde 3-phosphate + Pyruvate <=> 1-Deoxy-D-xylulose 5-phosphate. Pyruvate + D-Glyceraldehyde 3-phosphate <=> 1-Deoxy-D-xylulose 5-phosphate + CO2 (R05636, EC 2.2.1.7). Catalysed by 1-deoxy-D-xylulose-5-phosphate synthase: SEEB0189_017185.
2) 1-Deoxy-D-xylulose 5-phosphate <=> 2-C-Methyl-D-erythritol 4-phosphate. 2-C-Methyl-D-erythritol 4-phosphate + NADP+ <=> 1-Deoxy-D-xylulose 5-phosphate + NADPH + H+ (R05688, EC 1.1.1.267). Catalysed by 1-deoxy-D-xylulose-5-phosphate reductoisomerase: SEEB0189_018205.
3) 2-C-Methyl-D-erythritol 4-phosphate <=> 4-(Cytidine 5'-diphospho)-2-C-methyl-D-erythritol. 2-C-Methyl-D-erythritol 4-phosphate + CTP <=> 4-(Cytidine 5'-diphospho)-2-C-methyl-D-erythritol + Diphosphate (R05633, EC 2.7.7.60). Catalysed by 2-C-methyl-D-erythritol 4-phosphate cytidylyltransferase: SEEB0189_005505.
4) 4-(Cytidine 5'-diphospho)-2-C-methyl-D-erythritol <=> 2-Phospho-4-(cytidine 5'-diphospho)-2-C-methyl-D-erythritol. 4-(Cytidine 5'-diphospho)-2-C-methyl-D-erythritol + ATP <=> 2-Phospho-4-(cytidine 5'-diphospho)-2-C-methyl-D-erythritol + ADP (R05634, EC 2.7.1.148). Catalysed by 4-diphosphocytidyl-2-C-methyl-D-erythritol kinase: SEEB0189_010600.
5) 2-Phospho-4-(cytidine 5'-diphospho)-2-C-methyl-D-erythritol <=> 2-C-Methyl-D-erythritol 2,4-cyclodiphosphate. 2-Phospho-4-(cytidine 5'-diphospho)-2-C-methyl-D-erythritol <=> 2-C-Methyl-D-erythritol 2,4-cyclodiphosphate + CMP (R05637, EC 4.6.1.12). Catalysed by 2-C-methyl-D-erythritol 2,4-cyclodiphosphate synthase: ispF (SEEB0189_005510).
6) 2-C-Methyl-D-erythritol 2,4-cyclodiphosphate <=> 1-Hydroxy-2-methyl-2-butenyl 4-diphosphate. 2-C-Methyl-D-erythritol 2,4-cyclodiphosphate + 2 Reduced ferredoxin <=> 1-Hydroxy-2-methyl-2-butenyl 4-diphosphate + H2O + 2 Oxidized ferredoxin (R08689, EC 1.17.7.1). Catalysed by (E)-4-hydroxy-3-methylbut-2-enyl-diphosphate synthase: SEEB0189_006940. Alternatively: 1-Hydroxy-2-methyl-2-butenyl 4-diphosphate + H2O + Oxidized flavodoxin <=> 2-C-Methyl-D-erythritol 2,4-cyclodiphosphate + Reduced flavodoxin (R10859, EC 1.17.7.3). Catalysed by (E)-4-hydroxy-3-methylbut-2-enyl-diphosphate synthase: SEEB0189_006940.
7) 1-Hydroxy-2-methyl-2-butenyl 4-diphosphate <=> Isopentenyl diphosphate. 1-Hydroxy-2-methyl-2-butenyl 4-diphosphate + 2 Reduced ferredoxin + 2 H+ <=> Isopentenyl diphosphate + 2 Oxidized ferredoxin + H2O (R05884, EC 1.17.7.4). Catalysed by 4-hydroxy-3-methylbut-2-en-1-yl diphosphate reductase: ispH (SEEB0189_019140).
8) Isopentenyl diphosphate <=> Dimethylallyl diphosphate (R01123, EC 5.3.3.2). Catalysed by isopentenyl-diphosphate Delta-isomerase: SEEB0189_004695.

Reaction sequence 20 (genes listed for only part of it):
1) Sulfur-carrier protein <=> Adenylyl-[sulfur-carrier protein]. Sulfur-carrier protein + ATP <=> Adenylyl-[sulfur-carrier protein] + Diphosphate (R07459, EC 2.7.7.73). Catalysed by sulfur carrier protein ThiS adenylyltransferase: SEEB0189_021550.
2) Adenylyl-[sulfur-carrier protein] <=> Thiocarboxy-[sulfur-carrier protein]. [Enzyme]-S-sulfanylcysteine + Adenylyl-[sulfur-carrier protein] + Reduced acceptor <=> AMP + Thiocarboxy-[sulfur-carrier protein] + [Enzyme]-cysteine + Acceptor (R07461, EC 2.8.1.4). Catalysed by tRNA uracil 4-sulfurtransferase: SEEB0189_017170.
3) New starting compound: L-Tyrosine <=> Iminoglycine. L-Tyrosine + S-Adenosyl-L-methionine + Reduced acceptor <=> Iminoglycine + 4-Cresol + 5'-Deoxyadenosine + L-Methionine + Acceptor (R10246, EC 4.1.99.19). Catalysed by 2-iminoacetate synthase: thiH (SEEB0189_021565).
4) 1-Deoxy-D-xylulose 5-phosphate + Iminoglycine + Thiocarboxy-[sulfur-carrier protein] <=> 2-[(2R,5Z)-2-Carboxy-4-methylthiazol-5(2H)-ylidene]ethyl phosphate. 1-Deoxy-D-xylulose 5-phosphate + Iminoglycine + Thiocarboxy-[sulfur-carrier protein] <=> 2-[(2R,5Z)-2-Carboxy-4-methylthiazol-5(2H)-ylidene]ethyl phosphate + Sulfur-carrier protein + 2 H2O (R10247, EC 2.8.1.10). Catalysed by thiazole synthase: SEEB0189_021560.
5) 2-[(2R,5Z)-2-Carboxy-4-methylthiazol-5(2H)-ylidene]ethyl phosphate <=> 2-(2-Carboxy-4-methylthiazol-5-yl)ethyl phosphate. Reaction R09977. No gene is listed for this step.
6) New starting compound: Aminoimidazole ribotide <=> 4-Amino-2-methyl-5-(phosphooxymethyl)pyrimidine. Aminoimidazole ribotide + S-Adenosyl-L-methionine <=> 4-Amino-2-methyl-5-(phosphooxymethyl)pyrimidine + 5'-Deoxyadenosine + L-Methionine + Formate + CO (R03472, EC 4.1.99.17). Catalysed by phosphomethylpyrimidine synthase: SEEB0189_021540.
7) 4-Amino-2-methyl-5-(phosphooxymethyl)pyrimidine <=> 4-Amino-5-hydroxymethyl-2-methylpyrimidine diphosphate. ATP + 4-Amino-2-methyl-5-(phosphooxymethyl)pyrimidine <=> ADP + 4-Amino-5-hydroxymethyl-2-methylpyrimidine diphosphate (R04509, EC 2.7.4.7). Catalysed by hydroxymethylpyrimidine/phosphomethylpyrimidine kinase: SEEB0189_008785.
8) 4-Amino-5-hydroxymethyl-2-methylpyrimidine diphosphate + 2-(2-Carboxy-4-methylthiazol-5-yl)ethyl phosphate <=> Thiamin monophosphate. 4-Amino-5-hydroxymethyl-2-methylpyrimidine diphosphate + 2-(2-Carboxy-4-methylthiazol-5-yl)ethyl phosphate <=> Thiamin monophosphate + Diphosphate + CO2 (R10712, EC 2.5.1.3). Catalysed by thiamine-phosphate pyrophosphorylase: SEEB0189_021545.
9) Thiamin monophosphate <=> Thiamin diphosphate. ATP + Thiamin monophosphate <=> ADP + Thiamin diphosphate (R00617, EC 2.7.4.16). Catalysed by thiamine-monophosphate kinase: SEEB0189_017200.

Reaction sequence 21:
1) ADP <=> dADP. dADP + Thioredoxin disulfide + H2O <=> Thioredoxin + ADP (R02017, EC 1.17.4.1). Catalysed by ribonucleoside-diphosphate reductase alpha chain: SEEB0189_006135, SEEB0189_008185; ribonucleoside-diphosphate reductase beta chain: SEEB0189_006130, SEEB0189_008180.
2) dADP <=> dATP. ATP + dADP <=> ADP + dATP (R01137, EC 2.7.4.6). Catalysed by nucleoside-diphosphate kinase: SEEB0189_006920.
3) New starting compound: GDP <=> dGDP. dGDP + Thioredoxin disulfide + H2O <=> GDP + Thioredoxin (R02019, EC 1.17.4.1). Catalysed by ribonucleoside-diphosphate reductase alpha chain: SEEB0189_006135, SEEB0189_008185; ribonucleoside-diphosphate reductase beta chain: SEEB0189_006130, SEEB0189_008180.
4) dGDP <=> dGTP. ATP + dGDP <=> ADP + dGTP (R01857, EC 2.7.4.6). Catalysed by nucleoside-diphosphate kinase: SEEB0189_006920.
5) New starting compound: CDP <=> dCDP. dCDP + Thioredoxin disulfide + H2O <=> Thioredoxin + CDP (R02024, EC 1.17.4.1). Catalysed by ribonucleoside-diphosphate reductase alpha chain: SEEB0189_006135, SEEB0189_008185; ribonucleoside-diphosphate reductase beta chain: SEEB0189_006130, SEEB0189_008180.
6) dCDP <=> dCTP. ATP + dCDP <=> ADP + dCTP (R02326, EC 2.7.4.6). Catalysed by nucleoside-diphosphate kinase: SEEB0189_006920.
7) New starting compound: UDP <=> dUDP. dUDP + Thioredoxin disulfide + H2O <=> Thioredoxin + UDP (R02018, EC 1.17.4.1). Catalysed by ribonucleoside-diphosphate reductase alpha chain: SEEB0189_006135, SEEB0189_008185; ribonucleoside-diphosphate reductase beta chain: SEEB0189_006130, SEEB0189_008180.
8) dUDP <=> dUTP. ATP + dUDP <=> ADP + dUTP (R02331, EC 2.7.4.6). Catalysed by nucleoside-diphosphate kinase: SEEB0189_006920.

Reaction sequence 22:
1) Oxaloacetate <=> Phosphoenolpyruvate. ATP + Oxaloacetate <=> ADP + Phosphoenolpyruvate + CO2 (R00341, EC 4.1.1.49). Catalysed by phosphoenolpyruvate carboxykinase (ATP): SEEB0189_002370.
2) Phosphoenolpyruvate <=> 2-Phospho-D-glycerate. Reaction R00658 (eno), as in step 9 of reaction sequence 11.
3) 2-Phospho-D-glycerate <=> 3-Phospho-D-glycerate. Reaction R01518 (gpmA, SEEB0189_001345, SEEB0189_019455), as in step 8 of reaction sequence 11.
4) 3-Phospho-D-glycerate <=> 3-Phospho-D-glyceroyl phosphate. Reaction R01512 (SEEB0189_004540), as in step 7 of reaction sequence 11.
5) 3-Phospho-D-glyceroyl phosphate <=> D-Glyceraldehyde 3-phosphate. Reaction R01061 (SEEB0189_013125), as in step 6 of reaction sequence 11.
6) D-Glyceraldehyde 3-phosphate <=> Glycerone phosphate. Reaction R01015 (SEEB0189_021940), as in step 5 of reaction sequence 11.
7) Glycerone phosphate + D-Glyceraldehyde 3-phosphate <=> D-Fructose 1,6-bisphosphate. Reaction R01068 (SEEB0189_004545, SEEB0189_008810), as in step 4 of reaction sequence 11.
8) D-Fructose 1,6-bisphosphate <=> D-Fructose 6-phosphate. D-Fructose 1,6-bisphosphate + H2O <=> D-Fructose 6-phosphate + Orthophosphate (R00762, EC 3.1.3.11). Catalysed by fructose-1,6-bisphosphatase II: SEEB0189_021920; fructose-1,6-bisphosphatase I: SEEB0189_020300.

Reaction sequence 23:
1) L-Glutamyl-tRNA(Glu) <=> (S)-4-Amino-5-oxopentanoate. Reaction R04109 (hemA), as in step 2 of reaction sequence 8.
2) (S)-4-Amino-5-oxopentanoate <=> 5-Aminolevulinate. Reaction R02272 (SEEB0189_018295), as in step 3 of reaction sequence 8.
3) 5-Aminolevulinate <=> Porphobilinogen. Reaction R00036 (SEEB0189_017450), as in step 4 of reaction sequence 8.
4) Porphobilinogen <=> Hydroxymethylbilane. Reaction R00084 (hemC), as in step 5 of reaction sequence 8.
5) Hydroxymethylbilane <=> Uroporphyrinogen III. Reaction R03165 (hemD), as in step 6 of reaction sequence 8.
6) Uroporphyrinogen III <=> Precorrin 2. 2 S-Adenosyl-L-methionine + Uroporphyrinogen III <=> 2 S-Adenosyl-L-homocysteine + Precorrin 2 (R03194, EC 2.1.1.107). Catalysed by uroporphyrin-III C-methyltransferase / precorrin-2 dehydrogenase / sirohydrochlorin ferrochelatase: cysG (SEEB0189_002475); uroporphyrin-III C-methyltransferase: SEEB0189_022655.
7) Precorrin 2 <=> Sirohydrochlorin. Precorrin 2 + NAD+ <=> Sirohydrochlorin + NADH + H+ (R03947, EC 1.3.1.76). Catalysed by uroporphyrin-III C-methyltransferase / precorrin-2 dehydrogenase / sirohydrochlorin ferrochelatase: cysG.
8) Sirohydrochlorin <=> Siroheme. Siroheme + 2 H+ <=> Fe2+ + Sirohydrochlorin (R02864, EC 4.99.1.4). Catalysed by uroporphyrin-III C-methyltransferase / precorrin-2 dehydrogenase / sirohydrochlorin ferrochelatase: cysG.

Reaction sequence 24:
1) Chorismate <=> 4-Hydroxybenzoate. Reaction R01302 (ubiC), as in step 1 of reaction sequence 18.
2) 4-Hydroxybenzoate + all-trans-Polyprenyl diphosphate <=> 4-Hydroxy-3-polyprenylbenzoate. Reaction R05000 (ubiA), as in step 2 of reaction sequence 18.
3) 4-Hydroxy-3-polyprenylbenzoate <=> 2-Polyprenylphenol. Reaction R04985 (SEEB0189_022450, SEEB0189_005550, SEEB0189_007795), as in step 3 of reaction sequence 18.
4) 2-Polyprenylphenol <=> 2-Polyprenyl-6-hydroxyphenol. 2-Polyprenylphenol + Prephenate + Acceptor <=> 2-Polyprenyl-6-hydroxyphenol + Phenylpyruvate + CO2 + Reduced acceptor (R13439, EC 1.97.1.15). Catalysed by 2-(all-trans-polyprenyl)phenol 6-hydroxylase (prephenate) UbiU: SEEB0189_003500; 2-(all-trans-polyprenyl)phenol 6-hydroxylase (prephenate) UbiV: SEEB0189_003495.
5) 2-Polyprenyl-6-hydroxyphenol <=> 2-Polyprenyl-6-methoxyphenol. Reaction R08769 (SEEB0189_008190), as in step 5 of reaction sequence 18.
6) 2-Polyprenyl-6-methoxyphenol <=> 2-Methoxy-6-all-trans-polyprenyl-1,4-benzoquinol. 2-Polyprenyl-6-methoxyphenol + Prephenate + Acceptor <=> 2-Methoxy-6-all-trans-polyprenyl-1,4-benzoquinol + Phenylpyruvate + CO2 + Reduced acceptor (R13440, EC 1.97.1.15). Catalysed by 2-(all-trans-polyprenyl)phenol 6-hydroxylase (prephenate) UbiU: SEEB0189_003500; 2-(all-trans-polyprenyl)phenol 6-hydroxylase (prephenate) UbiV: SEEB0189_003495.
7) 2-Methoxy-6-all-trans-polyprenyl-1,4-benzoquinol <=> 5-Methoxy-2-methyl-3-(all-trans-polyprenyl)benzene-1,4-diol. Reaction R09737 (ubiE), as in step 7 of reaction sequence 18.
8) 5-Methoxy-2-methyl-3-(all-trans-polyprenyl)benzene-1,4-diol <=> 3-Demethylubiquinol. 5-Methoxy-2-methyl-3-(all-trans-polyprenyl)benzene-1,4-diol + Prephenate + Acceptor <=> 3-Demethylubiquinol + Phenylpyruvate + CO2 + Reduced acceptor (R13441, EC 1.97.1.15). Catalysed by 2-(all-trans-polyprenyl)phenol 6-hydroxylase (prephenate) UbiU: SEEB0189_003500; 2-(all-trans-polyprenyl)phenol 6-hydroxylase (prephenate) UbiV: SEEB0189_003495.
9) 3-Demethylubiquinol <=> Ubiquinol. Reaction R12657 (SEEB0189_008190), as in step 9 of reaction sequence 18.

Reaction sequence 25:
1) GTP <=> Formamidopyrimidine nucleoside triphosphate. Reaction R00428 (SEEB0189_008545), as in step 1 of reaction sequence 3.
2) Formamidopyrimidine nucleoside triphosphate <=> 2,5-Diaminopyrimidine nucleoside triphosphate. Reaction R05046 (SEEB0189_008545), as in step 2 of reaction sequence 3.
3) 2,5-Diaminopyrimidine nucleoside triphosphate <=> 2,5-Diamino-6-(5'-triphosphoryl-3',4'-trihydroxy-2'-oxopentyl)-amino-4-oxopyrimidine. Reaction R05048 (SEEB0189_008545), as in step 3 of reaction sequence 3.
4) 2,5-Diamino-6-(5'-triphosphoryl-3',4'-trihydroxy-2'-oxopentyl)-amino-4-oxopyrimidine <=> 7,8-Dihydroneopterin 3'-triphosphate. Reaction R04639 (SEEB0189_008545), as in step 4 of reaction sequence 3.
5) 7,8-Dihydroneopterin 3'-triphosphate <=> 6-Carboxy-5,6,7,8-tetrahydropterin. 7,8-Dihydroneopterin 3'-triphosphate + H2O <=> 6-Carboxy-5,6,7,8-tetrahydropterin + Acetaldehyde + Triphosphate (R09959, EC 4.1.2.50). Catalysed by 6-pyruvoyltetrahydropterin/6-carboxytetrahydropterin synthase: SEEB0189_005410.
6) 6-Carboxy-5,6,7,8-tetrahydropterin <=> 7-Carboxy-7-carbaguanine. 6-Carboxy-5,6,7,8-tetrahydropterin <=> 7-Carboxy-7-carbaguanine + Ammonia (R10002, EC 4.3.99.3). Catalysed by 7-carboxy-7-deazaguanine synthase: SEEB0189_005400.
7) 7-Carboxy-7-carbaguanine <=> 7-Cyano-7-carbaguanine. 2 ATP + Ammonia + 7-Carboxy-7-carbaguanine <=> 2 AMP + 2 Diphosphate + 7-Cyano-7-carbaguanine (R09978, EC 6.3.4.20). Catalysed by 7-cyano-7-deazaguanine synthase: SEEB0189_017015.
8) 7-Cyano-7-carbaguanine <=> 7-Aminomethyl-7-carbaguanine. 7-Aminomethyl-7-carbaguanine + 2 NADP+ <=> 7-Cyano-7-carbaguanine + 2 NADPH + 2 H+ (R07605, EC 1.7.1.13). Catalysed by 7-cyano-7-deazaguanine reductase: queF (SEEB0189_005285).

Reaction sequence 26:
1) Phosphoenolpyruvate + D-Erythrose 4-phosphate <=> 2-Dehydro-3-deoxy-D-arabino-heptonate 7-phosphate. Phosphoenolpyruvate + D-Erythrose 4-phosphate + H2O <=> 2-Dehydro-3-deoxy-D-arabino-heptonate 7-phosphate + Orthophosphate (R01826, EC 2.5.1.54). Catalysed by 3-deoxy-7-phosphoheptulonate synthase: SEEB0189_006480, SEEB0189_012805, SEEB0189_015550.
2) 2-Dehydro-3-deoxy-D-arabino-heptonate 7-phosphate <=> 3-Dehydroquinate. 2-Dehydro-3-deoxy-D-arabino-heptonate 7-phosphate <=> 3-Dehydroquinate + Orthophosphate (R03083, EC 4.2.3.4). Catalysed by 3-dehydroquinate synthase: aroB (SEEB0189_002440).
3) 3-Dehydroquinate <=> 3-Dehydroshikimate. 3-Dehydroquinate <=> 3-Dehydroshikimate + H2O (R03084, EC 4.2.1.10). Catalysed by 3-dehydroquinate dehydratase I: SEEB0189_012745.
4) 3-Dehydroshikimate <=> Shikimate. Shikimate + NADP+ <=> 3-Dehydroshikimate + NADPH + H+ (R02413, EC 1.1.1.25, 1.1.1.282). Catalysed by shikimate dehydrogenase: SEEB0189_000585, SEEB0189_002845; quinate/shikimate dehydrogenase: SEEB0189_012740.
5) Shikimate <=> Shikimate 3-phosphate. ATP + Shikimate <=> ADP + Shikimate 3-phosphate (R02412, EC 2.7.1.71). Catalysed by shikimate kinase: aroK (SEEB0189_002435), aroL (SEEB0189_017360).
6) Shikimate 3-phosphate <=> 5-O-(1-Carboxyvinyl)-3-phosphoshikimate. Phosphoenolpyruvate + Shikimate 3-phosphate <=> Orthophosphate + 5-O-(1-Carboxyvinyl)-3-phosphoshikimate (R03460, EC 2.5.1.19). Catalysed by 3-phosphoshikimate 1-carboxyvinyltransferase: SEEB0189_014680.
7) 5-O-(1-Carboxyvinyl)-3-phosphoshikimate <=> Chorismate. 5-O-(1-Carboxyvinyl)-3-phosphoshikimate <=> Chorismate + Orthophosphate (R01714, EC 4.2.3.5). Catalysed by chorismate synthase: SEEB0189_007650.

Reaction sequence 27:
1) D-Erythrose 4-phosphate <=> 4-Phospho-D-erythronate. D-Erythrose 4-phosphate + NAD+ + H2O <=> 4-Phospho-D-erythronate + NADH + H+ (R01825, EC 1.2.1.72). Catalysed by D-erythrose 4-phosphate dehydrogenase: gapA (SEEB0189_004535).
2) 4-Phospho-D-erythronate <=> 2-Oxo-3-hydroxy-4-phosphobutanoate. 4-Phospho-D-erythronate + NAD+ <=> 2-Oxo-3-hydroxy-4-phosphobutanoate + NADH + H+ (R04210, EC 1.1.1.290). Catalysed by erythronate-4-phosphate dehydrogenase: SEEB0189_007720.
3) 2-Oxo-3-hydroxy-4-phosphobutanoate <=> O-Phospho-4-hydroxy-L-threonine. O-Phospho-4-hydroxy-L-threonine + 2-Oxoglutarate <=> 2-Oxo-3-hydroxy-4-phosphobutanoate + L-Glutamate (R05085, EC 2.6.1.52). Catalysed by phosphoserine aminotransferase: SEEB0189_014685.
4) O-Phospho-4-hydroxy-L-threonine <=> 2-Amino-3-oxo-4-phosphonooxybutyrate. O-Phospho-4-hydroxy-L-threonine + NAD+ <=> 2-Amino-3-oxo-4-phosphonooxybutyrate + NADH + H+ (R05681, EC 1.1.1.262). Catalysed by 4-hydroxythreonine-4-phosphate dehydrogenase: pdxA (SEEB0189_018930).
5) 2-Amino-3-oxo-4-phosphonooxybutyrate <=> 3-Amino-2-oxopropyl phosphate. 2-Amino-3-oxo-4-phosphonooxybutyrate <=> 3-Amino-2-oxopropyl phosphate + CO2 (R07406, EC 1.1.1.262). Catalysed by 4-hydroxythreonine-4-phosphate dehydrogenase: pdxA.
6) 3-Amino-2-oxopropyl phosphate <=> Pyridoxine phosphate. 3-Amino-2-oxopropyl phosphate + 1-Deoxy-D-xylulose 5-phosphate <=> Pyridoxine phosphate + Orthophosphate + 2 H2O (R05838, EC 2.6.99.2). Catalysed by pyridoxine 5-phosphate synthase: SEEB0189_006665.
7) Pyridoxine phosphate <=> Pyridoxal phosphate. Pyridoxine phosphate + Oxygen <=> Hydrogen peroxide + Pyridoxal phosphate (R00278, EC 1.4.3.5). Catalysed by pyridoxamine 5'-phosphate oxidase: SEEB0189_012295.

Reaction sequence 28:
1) L-Lysine <=> Cadaverine. L-Lysine <=> Cadaverine + CO2 (R00462, EC 4.1.1.18). Catalysed by lysine decarboxylase: SEEB0189_006755, SEEB0189_018135.
2) Cadaverine <=> 5-Aminopentanal. Cadaverine + 2-Oxoglutarate <=> 5-Aminopentanal + L-Glutamate (R12214, EC 2.6.1.82). Catalysed by putrescine aminotransferase: SEEB0189_003775.
3) 5-Aminopentanal <=> 5-Aminopentanoate. 5-Aminopentanal + NAD+ + H2O <=> 5-Aminopentanoate + NADH + H+ (R12215, EC 1.2.1.19). Catalysed by aminobutyraldehyde dehydrogenase: SEEB0189_011520.
4) 5-Aminopentanoate <=> 5-Oxopentanoate. 5-Aminopentanoate + 2-Oxoglutarate <=> 5-Oxopentanoate + L-Glutamate (R02274, EC 2.6.1.48). Catalysed by 4-aminobutyrate aminotransferase / (S)-3-amino-2-methylpropionate transaminase / 5-aminovalerate transaminase: SEEB0189_006215.
5) 5-Oxopentanoate <=> Glutarate. 5-Oxopentanoate + NAD+ + H2O <=> Glutarate + NADH + H+ (R02401, EC 1.2.1.20). Catalysed by succinate-semialdehyde dehydrogenase / glutarate-semialdehyde dehydrogenase: gabD (SEEB0189_006220), SEEB0189_019765.
6) Glutarate + 2-Oxoglutarate <=> (S)-2-Hydroxyglutarate + Succinate. Glutarate + 2-Oxoglutarate + Oxygen <=> (S)-2-Hydroxyglutarate + Succinate + CO2 (R12216, EC 1.14.11.64). Catalysed by glutarate dioxygenase: SEEB0189_006230.
7) (S)-2-Hydroxyglutarate <=> 2-Oxoglutarate. (S)-2-Hydroxyglutarate + Quinone <=> 2-Oxoglutarate + Hydroquinone (R12217, EC 1.1.5.13). Catalysed by (S)-2-hydroxyglutarate dehydrogenase: SEEB0189_006225.

Reaction sequence 29:
1) D-Fructose 6-phosphate <=> D-Glucosamine 6-phosphate. L-Glutamine + D-Fructose 6-phosphate <=> L-Glutamate + D-Glucosamine 6-phosphate (R00768, EC 2.6.1.16). Catalysed by glutamine---fructose-6-phosphate transaminase (isomerizing): SEEB0189_000575.
2) D-Glucosamine 6-phosphate <=> alpha-D-Glucosamine 1-phosphate. alpha-D-Glucosamine 1-phosphate <=> D-Glucosamine 6-phosphate (R02060, EC 5.4.2.10). Catalysed by phosphoglucosamine mutase: glmM (SEEB0189_003400).
3) alpha-D-Glucosamine 1-phosphate <=> N-Acetyl-alpha-D-glucosamine 1-phosphate. Acetyl-CoA + alpha-D-Glucosamine 1-phosphate <=> CoA + N-Acetyl-alpha-D-glucosamine 1-phosphate (R05332, EC 2.3.1.157). Catalysed by bifunctional UDP-N-acetylglucosamine pyrophosphorylase / glucosamine-1-phosphate N-acetyltransferase: glmU (SEEB0189_000570).
4) N-Acetyl-alpha-D-glucosamine 1-phosphate <=> UDP-N-acetyl-alpha-D-glucosamine. UTP + N-Acetyl-alpha-D-glucosamine 1-phosphate <=> Diphosphate + UDP-N-acetyl-alpha-D-glucosamine (R00416, EC 2.7.7.23). Catalysed by bifunctional UDP-N-acetylglucosamine pyrophosphorylase / glucosamine-1-phosphate N-acetyltransferase: glmU.
5) UDP-N-acetyl-alpha-D-glucosamine <=> UDP-N-acetyl-3-(1-carboxyvinyl)-D-glucosamine. Phosphoenolpyruvate + UDP-N-acetyl-alpha-D-glucosamine <=> UDP-N-acetyl-3-(1-carboxyvinyl)-D-glucosamine + Orthophosphate (R00660, EC 2.5.1.7). Catalysed by UDP-N-acetylglucosamine 1-carboxyvinyltransferase: SEEB0189_003330.
6) UDP-N-acetyl-3-(1-carboxyvinyl)-D-glucosamine <=> UDP-N-acetylmuramate. UDP-N-acetylmuramate + NAD+ <=> UDP-N-acetyl-3-(1-carboxyvinyl)-D-glucosamine + NADH + H+ (R03191, EC 1.3.1.98). Catalysed by UDP-N-acetylmuramate dehydrogenase: SEEB0189_021660. Alternatively: UDP-N-acetylmuramate + NADP+ <=> UDP-N-acetyl-3-(1-carboxyvinyl)-D-glucosamine + NADPH + H+ (R03192, EC 1.3.1.98). Catalysed by UDP-N-acetylmuramate dehydrogenase: SEEB0189_021660.

Reaction sequence 30 (genes listed for only part of it):
1) Oxaloacetate + Propanoyl-CoA <=> 2-Methylcitrate. 2-Methylcitrate + CoA <=> Propanoyl-CoA + Oxaloacetate + H2O (R00931, EC 2.3.3.5). Catalysed by 2-methylcitrate synthase: SEEB0189_017465.
2) 2-Methylcitrate <=> 2-Methyl-trans-aconitate. Reaction R11263. No gene is listed for this step.
3) 2-Methyl-trans-aconitate <=> (Z)-But-2-ene-1,2,3-tricarboxylate. Reaction R11264. No gene is listed for this step.
  Alternative to steps 2-3: 2-Methylcitrate <=> (Z)-But-2-ene-1,2,3-tricarboxylate. 2-Methylcitrate <=> (Z)-But-2-ene-1,2,3-tricarboxylate + H2O (R04424, EC 4.2.1.79). Catalysed by 2-methylcitrate dehydratase: prpD (SEEB0189_017460).
4) (Z)-But-2-ene-1,2,3-tricarboxylate <=> (2S,3R)-3-Hydroxybutane-1,2,3-tricarboxylate. (2S,3R)-3-Hydroxybutane-1,2,3-tricarboxylate <=> (Z)-But-2-ene-1,2,3-tricarboxylate + H2O (R04425, EC 4.2.1.99). Catalysed by aconitate hydratase 2 / 2-methylisocitrate dehydratase: SEEB0189_018585; aconitate hydratase A / 2-methylisocitrate dehydratase: SEEB0189_010945.
5) (2S,3R)-3-Hydroxybutane-1,2,3-tricarboxylate <=> Succinate. (2S,3R)-3-Hydroxybutane-1,2,3-tricarboxylate <=> Pyruvate + Succinate (R00409, EC 4.1.3.30). Catalysed by isocitrate/methylisocitrate lyase: SEEB0189_021440; methylisocitrate lyase: prpB (SEEB0189_017470).

Name of this pathway: Metabolic pathways - Salmonella enterica subsp. enterica serovar Bareilly
KEGG pathway seeb01100
